AGORA2 Campylobacter coli 1957: Tetrahydrobiopterin metabolism
Organism: Campylobacter coli 1957
3 reactions and 2 genes.

reaction | equation | compartment | EC | gene rule | PMID
6, 7-Dihydropteridine Reductase | 6,7-dihydrobiopterin + H+ + NADH -> NAD+ + 5,6,7,8-tetrahydrobiopterin | cytosol | 1.5.1.34 | CCO65_RS04320 | -
GTP Cyclohydrolase I | GTP + H2O -> 7,8-dihydroneopterin 3-triphosphate(4-) + Formate + H+ | cytosol | 3.5.4.16 | 887297.3.561_1.peg | -
NADPH:6, 7-Dihydropteridine Oxidoreductase Ec:1.5.1.34 | 6,7-dihydrobiopterin + H+ + NADPH -> NADP+ + 5,6,7,8-tetrahydrobiopterin | cytosol | - | CCO65_RS04320 | -